Cardiolipin Biosynthesis CL(14:1(11Z)/15:0/15:0/20:0) (PW009691)

Organism: Saccharomyces cerevisiae S288C
Source: YMDB

Reactions of these enzymes among the pathway's metabolites
1. PA(14:1(11Z)/15:0) + Hydrogen Ion + Cytidine triphosphate => Pyrophosphate + CDP-DG(14:1(11Z)/15:0); enzyme: Phosphatidate cytidylyltransferase (CDS1), Phosphatidate cytidylyltransferase, mitochondrial (TAM41)
2. CDP-DG(14:1(11Z)/15:0) + Glycerol 3-phosphate => PGP(16:0/16:0) + Hydrogen Ion + Cytidine monophosphate; enzyme: CDP-diacylglycerol--glycerol-3-phosphate 3-phosphatidyltransferase (PGS1)
3. PGP(16:0/16:0) + water => phosphate + PG(16:0/16:0); enzyme: Phosphatidylglycerophosphatase GEP4, mitochondrial (GEP4)
4. PG(16:0/16:0) + CDP-DG(15:0/20:0) => Cytidine monophosphate + Hydrogen Ion + CL(14:1(11Z)/15:0/15:0/20:0); enzyme: Cardiolipin synthase (CRD1)
5. CL(14:1(11Z)/15:0/15:0/20:0) => 1-MLCL(0:0/15:0/15:0/20:0); enzyme: Cld1p (N1P9W4)
6. 2-MLCL(15:0/15:0/20:0/0:0) => CL(14:1(11Z)/15:0/15:0/20:0); enzyme: Taz1p (N1NWI7)

Proteins
Probable 1-acyl-sn-glycerol-3-phosphate acyltransferase (SLC1, YDL052C, P33333); Glycerol-3-phosphate O-acyltransferase 1 (GPT1, YBL011W, P32784); Glycerol-3-phosphate O-acyltransferase 2 (GPT2, YKR067W, P36148); Lysophospholipid acyltransferase (ALE1, YOR175C, Q08548); CDP-diacylglycerol--glycerol-3-phosphate 3-phosphatidyltransferase (PGS1, YCL004W, P25578); Phosphatidate cytidylyltransferase (CDS1, YBR029C, P38221); Cardiolipin synthase (CRD1, YDL142C, Q07560); Lipase 5 (TGL5, YOR081C, Q12043); Lipase 4 (TGL4, YKR089C, P36165); Phosphatidylglycerophosphatase GEP4, mitochondrial (GEP4, YHR100C, P38812); Taz1p (N1NWI7); Cld1p (N1P9W4); Mitochondrial distribution and morphology protein 35 (MDM35, YKL053C-A, O60200); Mitochondrial distribution and morphology protein 10 (MDM10, YAL010C, P18409); Maintenance of mitochondrial morphology protein 1 (MMM1, YLL006W, P41800); Mitochondrial distribution and morphology protein 34 (MDM34, YGL219C, P53083); Phosphatidate cytidylyltransferase, mitochondrial (TAM41, YGR046W, P53230); Protein UPS1, mitochondrial (UPS1, YLR193C, Q05776); Lysophosphatidic acid:oleoyl-CoA acyltransferase 1 (LOA1, YPR139C, Q06508); Mitochondrial distribution and morphology protein 12 (MDM12, YOL009C, Q92328)

Metabolites
Coenzyme A; Glycerol 3-phosphate; Pyrophosphate; LPA(16:0/0:0); Cytidine triphosphate; Palmityl-CoA; Dihydroxyacetone phosphate; Cytidine monophosphate; NADPH; NADP; hexadec-2-enoyl-CoA; palmitoyl-CoA; hydron; water; phosphate; PA(16:0/16:1(9Z)); CL(14:1(11Z)/15:0/15:0/20:0); 1-MLCL(0:0/15:0/15:0/20:0); 2-MLCL(15:0/15:0/20:0/0:0); CDP-DG(14:1(11Z)/15:0); CDP-DG(15:0/20:0); PA(14:1(11Z)/15:0); PGP(16:0/16:0); PG(16:0/16:0); Glycerone phosphate